Pathway: Protein export - Pseudoalteromonas maricaloris SCSIO 43202
KEGG pathway pfli03060
Organism: Pseudoalteromonas maricaloris SCSIO 43202 (Prokaryotes > Bacteria > other Gammaproteobacteria > Pseudoalteromonas)
Projected from a reference pathway through KEGG orthologs, so not all of it need apply to this organism.
Class: Genetic Information Processing > Folding, sorting and degradation

The protein export is the active transport of proteins from the cytoplasm to the exterior of the cell, or to the periplasmic compartment in Gram-negative bacteria. The sec dependent pathway is the general protein export system that transports newly synthesized proteins into or across the cell membrane. The translocation channel is formed from a conserved trimeric membrane protein complex, called the Sec61/SecY complex. The twin-arginine translocation (Tat) pathway is another protein transport system that transports folded proteins in bacteria, archaea, and chloroplasts. Many Tat systems comprise three functionally different membrane proteins, TatA, TatB, and TatC, but TatA and TatE seem to have overlapping functions, with TatA having by far the more important role.

Genes
CTT31_16995: preprotein translocase subunit SecY [K03076]
CTT31_01600: preprotein translocase subunit SecE [K03073]
CTT31_10730: preprotein translocase subunit SecG [K03075]
secD (CTT31_15645): protein translocase subunit SecD [K03072]
secD (CTT31_20960): protein translocase subunit SecD [K03072]
secF (CTT31_15640): protein translocase subunit SecF [K03074]
secF (CTT31_20955): protein translocase subunit SecF [K03074]
CTT31_15650: preprotein translocase subunit YajC [K03210]
CTT31_18165: membrane protein insertase YidC [K03217]
CTT31_02505: preprotein translocase subunit SecA [K03070; EC 7.4.2.8]
CTT31_15015: protein-export chaperone SecB [K03071]
CTT31_12200: signal recognition particle protein [K03106; EC 3.6.5.4]
CTT31_15505: signal recognition particle-docking protein FtsY [K03110]
CTT31_17325: twin-arginine translocase subunit TatA [K03116]
CTT31_17330: twin-arginine translocase subunit TatB [K03117]
tatC (CTT31_17335): twin-arginine translocase subunit TatC [K03118]
CTT31_11720: signal peptidase I [K03100; EC 3.4.21.89]
CTT31_12310: lipoprotein signal peptidase [K03101; EC 3.4.23.36]
